Path2Models BMID000000140724: D-Arginine and D-ornithine metabolism
Organism: Bacillus amyloliquefaciens subsp. plantarum CAU B946
3 reactions and 1 gene.
The model assigns no subsystems; reactions are grouped by the KEGG pathway of their KEGG reaction, so a group may be only a fragment of its pathway. Arrows are two-way because the pipeline did not curate directions.

reaction | equation | compartment | EC | gene rule | PMID
D-Arginine:2-oxoglutarate aminotransferase | D-argininium(1+) + a 2-oxocarboxylate <-> 5-guanidino-2-oxopentanoate + a D-amino acid | intracellular | 2.6.1.21 | BACAU_0949 | -
D-Ornithine:2-oxoglutarate aminotransferase | D-ornithinium(1+) + a 2-oxocarboxylate <-> 5-amino-2-oxopentanoic acid zwitterion + a D-amino acid | intracellular | 2.6.1.21 | BACAU_0949 | -
D-Ornithine:oxygen oxidoreductase (deaminating) | NH4(+) + 5-amino-2-oxopentanoic acid zwitterion + hydrogen peroxide <-> D-ornithinium(1+) + H2O + dioxygen | intracellular | 1.4.3.3 | BACAU_0949 | -